One subsystem of Male whole body metabolic reconstruction, Harvey. (Digital-Metabolic-Twin-Centre/gpuGEM), a genome-scale metabolic model of Homo sapiens: 47122 reactions and 439 genes (part 67 of 230).
The model file names no subsystems; reactions are grouped by the subsystem or pathway that their identifiers have in BiGG, VMH, KEGG or MetaCyc, so a group may be only a fragment of its pathway.

reaction | equation | compartment | EC | gene rule | PMID
Brain_ATPS4m | Brain_adp [mitochondrion] + Brain_pi [mitochondrion] + 4 Brain_h [compartment i] → Brain_h2o [mitochondrion] + 3 Brain_h [mitochondrion] + Brain_atp [mitochondrion] | several | - | ((ATP5F1D and ATP5F1A and ATP5F1B and ATP5F1C and ATP5F1E) or (ATP5F1A and ATP5F1D and ATP5F1E and ATP5F1B and ATP5F1C) or (ATP5F1D and ATP5F1C and ATP5F1A and ATP5F1E and ATP5F1B) or (ATP5F1A and ATP5F1D and ATP5F1B and ATP5F1C and ATP5F1E) or (ATP5F1D and ATP5F1A and ATP5F1E and ATP5F1B and ATP5F1C) or (ATP5F1D and ATP5F1A and ATP5F1B and ATP5F1C and ATP5F1E) or (ATP5F1D and ATP5F1A and ATP5F1E and ATP5F1B and ATP5F1C) or (ATP5F1D and ATP5F1A and ATP5F1C and ATP5F1B and ATP5F1E) or (ATP5F1A and ATP5F1C and ATP5F1D and ATP5F1B and ATP5F1E) or (ATP5F1D and ATP5F1A and ATP5F1B and ATP5F1C and ATP5F1E) or (ATP5F1D and ATP5F1E and ATP5F1B and ATP5F1C and ATP5F1A) or (ATP5F1D and ATP5F1B and ATP5F1C and ATP5F1A and ATP5F1E) or (ATP5F1D and ATP5F1C and ATP5F1B and ATP5F1A and ATP5F1E) or (ATP5F1C and ATP5F1D and ATP5F1E and ATP5F1B and ATP5F1A) or (ATP5F1D and ATP5F1A and ATP5F1C and ATP5F1E and ATP5F1B) or (ATP5F1D and ATP5F1A and ATP5F1E and ATP5F1B and ATP5F1C) or (ATP5F1D and ATP5F1C and ATP5F1A and ATP5F1B and ATP5F1E) or (ATP5F1D and ATP5F1B and ATP5F1C and ATP5F1A and ATP5F1E) or (ATP5F1C and ATP5F1D and ATP5F1B and ATP5F1A and ATP5F1E) or (ATP5F1D and ATP5F1E and ATP5F1B and ATP5F1C and ATP5F1A) or (ATP5F1C and ATP5F1D and ATP5F1A and ATP5F1B and ATP5F1E) or (ATP5F1D and ATP5F1C and ATP5F1E and ATP5F1B and ATP5F1A) or (ATP5F1A and ATP5F1C and ATP5F1D and ATP5F1E and ATP5F1B) or (ATP5F1C and ATP5F1D and ATP5F1A and ATP5F1E and ATP5F1B)) and ((ATP5MG and NSF and ATP5PD and ATP5MF and ATP5PF and ATP5MC1 and ATP5ME and ATP5PB) or (ATP5MC3 and NSF and ATP5PB and ATP5PD and ATP5ME and ATP5MG and ATP5MF and ATP5PF) or (NSF and ATP5PB and ATP5PD and ATP5ME and ATP5MG and ATP5MC2 and ATP5MF and ATP5PF) or (ATP5MG and NSF and ATP5PD and ATP5PF and ATP5MF and ATP5MC3 and ATP5ME and ATP5PB) or (NSF and ATP5PB and ATP5PD and ATP5MC1 and ATP5ME and ATP5MG and ATP5MF and ATP5PF) or (ATP5MC3 and NSF and ATP5MF and ATP5PB and ATP5PD and ATP5ME and ATP5MG and ATP5PF) or (ATP5MG and NSF and ATP5PD and ATP5MF and ATP5PF and ATP5PB and ATP5MC3 and ATP5ME) or (ATP5MC3 and ATP5MG and NSF and ATP5PD and ATP5PB and ATP5MF and ATP5PF and ATP5ME) or (ATP5MG and NSF and ATP5PD and ATP5PB and ATP5PF and ATP5MF and ATP5MC3 and ATP5ME) or (NSF and ATP5MF and ATP5PD and ATP5PF and ATP5MC1 and ATP5ME and ATP5PB and ATP5MG) or (ATP5MG and ATP5MC2 and NSF and ATP5PD and ATP5PF and ATP5MF and ATP5ME and ATP5PB) or (ATP5MG and NSF and ATP5PD and ATP5MF and ATP5PB and ATP5PF and ATP5MC3 and ATP5ME) or (ATP5MG and NSF and ATP5MC1 and ATP5MF and ATP5PB and ATP5PD and ATP5PF and ATP5ME) or (ATP5MG and NSF and ATP5PD and ATP5MF and ATP5MC3 and ATP5PF and ATP5ME and ATP5PB) or (NSF and ATP5PD and ATP5ME and ATP5PB and ATP5MG and ATP5MF and ATP5PF and ATP5MC3) or (NSF and ATP5MF and ATP5PB and ATP5PD and ATP5MC1 and ATP5ME and ATP5MG and ATP5PF) or (ATP5MG and NSF and ATP5MC1 and ATP5PD and ATP5MF and ATP5PF and ATP5ME and ATP5PB) or (NSF and ATP5PD and ATP5ME and ATP5PB and ATP5MG and ATP5PF and ATP5MC3 and ATP5MF) or (NSF and ATP5MF and ATP5PD and ATP5ME and ATP5PB and ATP5MG and ATP5MC3 and ATP5PF) or (ATP5MG and ATP5MC2 and NSF and ATP5PD and ATP5MF and ATP5PB and ATP5PF and ATP5ME) or (NSF and ATP5PD and ATP5PF and ATP5ME and ATP5PB and ATP5MG and ATP5MC3 and ATP5MF) or (NSF and ATP5PF and ATP5PB and ATP5PD and ATP5ME and ATP5MG and ATP5MC2 and ATP5MF) or (ATP5MG and ATP5MC2 and NSF and ATP5PD and ATP5MF and ATP5PF and ATP5ME and ATP5PB) or (ATP5MC3 and NSF and ATP5PB and ATP5PD and ATP5ME and ATP5MG and ATP5MF and ATP5PF) or (ATP5MG and NSF and ATP5PD and ATP5PB and ATP5PF and ATP5MF and ATP5MC3 and ATP5ME) or (NSF and ATP5MF and ATP5PB and ATP5PD and ATP5ME and ATP5MG and ATP5MC2 and ATP5PF) or (NSF and ATP5PD and ATP5MC1 and ATP5ME and ATP5PB and ATP5MG and ATP5MF and ATP5PF) or (ATP5MC3 and ATP5MG and NSF and ATP5PD and ATP5MF and ATP5PB and ATP5PF and ATP5ME) or (ATP5MG and NSF and ATP5MC1 and ATP5MF and ATP5PD and ATP5PF and ATP5ME and ATP5PB) or (NSF and ATP5PB and ATP5PF and ATP5PD and ATP5MC1 and ATP5ME and ATP5MG and ATP5MF) or (NSF and ATP5MF and ATP5PB and ATP5PD and ATP5ME and ATP5MC3 and ATP5MG and ATP5PF) or (ATP5MG and ATP5MC2 and NSF and ATP5PD and ATP5MF and ATP5PB and ATP5PF and ATP5ME) or (ATP5MG and NSF and ATP5MC1 and ATP5PB and ATP5PD and ATP5MF and ATP5PF and ATP5ME) or (ATP5MG and NSF and ATP5PD and ATP5MC2 and ATP5PB and ATP5PF and ATP5MF and ATP5ME) or (ATP5MG and NSF and ATP5MC1 and ATP5PD and ATP5MF and ATP5PF and ATP5ME and ATP5PB) or (NSF and ATP5PD and ATP5ME and ATP5MC3 and ATP5PB and ATP5MG and ATP5MF and ATP5PF) or (ATP5MC2 and NSF and ATP5MF and ATP5PB and ATP5PD and ATP5ME and ATP5MG and ATP5PF) or (NSF and ATP5MF and ATP5PB and ATP5PD and ATP5ME and ATP5MG and ATP5MC3 and ATP5PF) or (ATP5MC3 and ATP5MG and NSF and ATP5PD and ATP5MF and ATP5PF and ATP5PB and ATP5ME) or (NSF and ATP5PB and ATP5PD and ATP5PF and ATP5ME and ATP5MG and ATP5MC3 and ATP5MF) or (ATP5MG and NSF and ATP5PD and ATP5PF and ATP5PB and ATP5MF and ATP5MC3 and ATP5ME) or (NSF and ATP5PB and ATP5PF and ATP5PD and ATP5ME and ATP5MC3 and ATP5MG and ATP5MF) or (NSF and ATP5PB and ATP5PD and ATP5ME and ATP5MC3 and ATP5MG and ATP5MF and ATP5PF) or (NSF and ATP5PF and ATP5PD and ATP5MC1 and ATP5ME and ATP5PB and ATP5MG and ATP5MF) or (ATP5MG and NSF and ATP5MC1 and ATP5PD and ATP5PB and ATP5PF and ATP5MF and ATP5ME) or (ATP5MG and NSF and ATP5PD and ATP5PB and ATP5PF and ATP5MF and ATP5MC1 and ATP5ME) or (ATP5MC3 and NSF and ATP5PB and ATP5PD and ATP5ME and ATP5MG and ATP5MF and ATP5PF) or (ATP5MG and NSF and ATP5PD and ATP5MF and ATP5PF and ATP5MC1 and ATP5ME and ATP5PB) or (ATP5MG and NSF and ATP5MC1 and ATP5PD and ATP5MF and ATP5PF and ATP5PB and ATP5ME) or (ATP5MG and NSF and ATP5PD and ATP5MF and ATP5PF and ATP5ME and ATP5MC3 and ATP5PB) or (ATP5MG and ATP5MC2 and NSF and ATP5PD and ATP5PB and ATP5PF and ATP5MF and ATP5ME) or (ATP5MG and ATP5MC2 and NSF and ATP5PD and ATP5PF and ATP5MF and ATP5PB and ATP5ME) or (ATP5MG and NSF and ATP5MC1 and ATP5PF and ATP5PB and ATP5PD and ATP5MF and ATP5ME) or (ATP5MG and NSF and ATP5MC1 and ATP5PD and ATP5PB and ATP5PF and ATP5MF and ATP5ME) or (ATP5MG and NSF and ATP5PD and ATP5MF and ATP5MC2 and ATP5PB and ATP5PF and ATP5ME) or (NSF and ATP5PB and ATP5PD and ATP5ME and ATP5MG and ATP5MF and ATP5PF and ATP5MC3) or (ATP5MG and NSF and ATP5MC1 and ATP5MF and ATP5PB and ATP5PD and ATP5PF and ATP5ME) or (ATP5MG and NSF and ATP5PD and ATP5PB and ATP5PF and ATP5MF and ATP5ME and ATP5MC3) or (ATP5MG and NSF and ATP5PD and ATP5MF and ATP5PF and ATP5PB and ATP5MC1 and ATP5ME) or (NSF and ATP5PB and ATP5PD and ATP5PF and ATP5ME and ATP5MG and ATP5MC2 and ATP5MF) or (ATP5MC3 and NSF and ATP5PB and ATP5PD and ATP5ME and ATP5MG and ATP5PF and ATP5MF) or (NSF and ATP5PD and ATP5ME and ATP5PB and ATP5MG and ATP5MC2 and ATP5MF and ATP5PF) or (ATP5MG and ATP5MC2 and NSF and ATP5PD and ATP5MF and ATP5PB and ATP5PF and ATP5ME) or (ATP5MC2 and NSF and ATP5MF and ATP5PD and ATP5ME and ATP5PB and ATP5MG and ATP5PF) or (ATP5MG and NSF and ATP5PD and ATP5MF and ATP5MC2 and ATP5PB and ATP5PF and ATP5ME) or (ATP5MG and NSF and ATP5PD and ATP5PB and ATP5MF and ATP5PF and ATP5MC1 and ATP5ME) or (ATP5MC3 and ATP5MG and NSF and ATP5PD and ATP5PB and ATP5MF and ATP5PF and ATP5ME) or (NSF and ATP5PF and ATP5PB and ATP5PD and ATP5ME and ATP5MG and ATP5MF and ATP5MC3) or (ATP5MC3 and NSF and ATP5PD and ATP5ME and ATP5PB and ATP5MG and ATP5MF and ATP5PF) or (ATP5MC2 and NSF and ATP5PB and ATP5PD and ATP5ME and ATP5MG and ATP5PF and ATP5MF) or (ATP5MG and NSF and ATP5PD and ATP5MF and ATP5PB and ATP5PF and ATP5MC1 and ATP5ME) or (NSF and ATP5PD and ATP5MC1 and ATP5ME and ATP5PB and ATP5MG and ATP5PF and ATP5MF) or (ATP5MC3 and NSF and ATP5MF and ATP5PB and ATP5PD and ATP5ME and ATP5MG and ATP5PF) or (ATP5MC2 and NSF and ATP5PB and ATP5PD and ATP5ME and ATP5MG and ATP5MF and ATP5PF) or (NSF and ATP5PB and ATP5PD and ATP5ME and ATP5MG and ATP5MF and ATP5PF and ATP5MC3) or (ATP5MG and NSF and ATP5PD and ATP5MF and ATP5PB and ATP5PF and ATP5ME and ATP5MC3) or (ATP5MC3 and NSF and ATP5PF and ATP5PD and ATP5ME and ATP5PB and ATP5MG and ATP5MF) or (ATP5MG and NSF and ATP5PD and ATP5PB and ATP5MF and ATP5PF and ATP5MC1 and ATP5ME) or (ATP5MG and NSF and ATP5PD and ATP5PF and ATP5MF and ATP5MC2 and ATP5PB and ATP5ME) or (ATP5MG and NSF and ATP5MC1 and ATP5PD and ATP5MF and ATP5PF and ATP5ME and ATP5PB) or (NSF and ATP5PB and ATP5PD and ATP5ME and ATP5MG and ATP5MC2 and ATP5MF and ATP5PF) or (NSF and ATP5MF and ATP5PF and ATP5PB and ATP5PD and ATP5MC1 and ATP5ME and ATP5MG) or (NSF and ATP5PF and ATP5PD and ATP5ME and ATP5PB and ATP5MG and ATP5MF and ATP5MC3) or (ATP5MC3 and NSF and ATP5MF and ATP5PB and ATP5PD and ATP5ME and ATP5MG and ATP5PF) or (ATP5MG and ATP5MC2 and NSF and ATP5PD and ATP5PF and ATP5MF and ATP5ME and ATP5PB) or (NSF and ATP5MF and ATP5PD and ATP5ME and ATP5PB and ATP5MG and ATP5PF and ATP5MC3) or (ATP5MG and NSF and ATP5PD and ATP5MF and ATP5PB and ATP5PF and ATP5MC3 and ATP5ME) or (ATP5MG and NSF and ATP5PD and ATP5MF and ATP5PB and ATP5PF and ATP5MC1 and ATP5ME) or (ATP5MG and ATP5MC2 and NSF and ATP5PD and ATP5PB and ATP5MF and ATP5PF and ATP5ME) or (ATP5MC3 and ATP5MG and NSF and ATP5PD and ATP5MF and ATP5PB and ATP5PF and ATP5ME) or (ATP5MG and NSF and ATP5PD and ATP5PF and ATP5MF and ATP5ME and ATP5MC3 and ATP5PB) or (ATP5MC2 and NSF and ATP5PD and ATP5PF and ATP5ME and ATP5PB and ATP5MG and ATP5MF) or (ATP5MC2 and NSF and ATP5MF and ATP5PB and ATP5PF and ATP5PD and ATP5ME and ATP5MG) or (ATP5MC3 and NSF and ATP5PD and ATP5ME and ATP5PB and ATP5MG and ATP5PF and ATP5MF) or (NSF and ATP5PF and ATP5PB and ATP5PD and ATP5ME and ATP5MC3 and ATP5MG and ATP5MF) or (NSF and ATP5PF and ATP5PD and ATP5ME and ATP5MC3 and ATP5PB and ATP5MG and ATP5MF) or (ATP5MG and NSF and ATP5PD and ATP5MF and ATP5MC3 and ATP5PF and ATP5ME and ATP5PB) or (ATP5MG and NSF and ATP5MC1 and ATP5PF and ATP5PD and ATP5MF and ATP5ME and ATP5PB) or (ATP5MG and NSF and ATP5PD and ATP5PB and ATP5MF and ATP5MC1 and ATP5PF and ATP5ME) or (ATP5MG and NSF and ATP5PD and ATP5PF and ATP5MF and ATP5ME and ATP5MC3 and ATP5PB) or (ATP5MC3 and ATP5MG and NSF and ATP5PD and ATP5MF and ATP5PB and ATP5PF and ATP5ME) or (ATP5MG and NSF and ATP5MC1 and ATP5PB and ATP5PD and ATP5MF and ATP5PF and ATP5ME) or (ATP5MG and NSF and ATP5PD and ATP5MF and ATP5PB and ATP5MC1 and ATP5PF and ATP5ME) or (NSF and ATP5MF and ATP5PD and ATP5ME and ATP5PB and ATP5MG and ATP5PF and ATP5MC3) or (NSF and ATP5PB and ATP5PD and ATP5ME and ATP5MG and ATP5MC3 and ATP5MF and ATP5PF) or (ATP5MG and ATP5MC2 and NSF and ATP5PD and ATP5MF and ATP5PF and ATP5ME and ATP5PB) or (ATP5MG and NSF and ATP5PD and ATP5PB and ATP5PF and ATP5MF and ATP5ME and ATP5MC3) or (ATP5MC3 and NSF and ATP5MF and ATP5PF and ATP5PD and ATP5ME and ATP5PB and ATP5MG) or (NSF and ATP5PB and ATP5PF and ATP5PD and ATP5ME and ATP5MG and ATP5MC3 and ATP5MF) or (ATP5MG and NSF and ATP5PD and ATP5MF and ATP5PF and ATP5MC3 and ATP5ME and ATP5PB) or (ATP5MC3 and ATP5MG and NSF and ATP5PD and ATP5PB and ATP5MF and ATP5PF and ATP5ME) or (ATP5MG and NSF and ATP5MC1 and ATP5PD and ATP5PF and ATP5MF and ATP5ME and ATP5PB) or (NSF and ATP5MF and ATP5PB and ATP5PD and ATP5ME and ATP5MG and ATP5MC3 and ATP5PF) or (ATP5MG and NSF and ATP5PD and ATP5PB and ATP5MF and ATP5MC3 and ATP5PF and ATP5ME) or (ATP5MG and NSF and ATP5PD and ATP5MF and ATP5PF and ATP5MC3 and ATP5ME and ATP5PB) or (ATP5MG and NSF and ATP5MC1 and ATP5PF and ATP5MF and ATP5PD and ATP5ME and ATP5PB) or (ATP5MC2 and NSF and ATP5PB and ATP5PD and ATP5ME and ATP5MG and ATP5MF and ATP5PF) or (ATP5MG and ATP5MC2 and NSF and ATP5PD and ATP5MF and ATP5PB and ATP5PF and ATP5ME) or (NSF and ATP5PB and ATP5PD and ATP5ME and ATP5MG and ATP5MC2 and ATP5MF and ATP5PF) or (NSF and ATP5PB and ATP5PD and ATP5ME and ATP5MC3 and ATP5MG and ATP5PF and ATP5MF) or (ATP5MG and NSF and ATP5PD and ATP5MF and ATP5PF and ATP5MC1 and ATP5ME and ATP5PB) or (ATP5MG and NSF and ATP5PD and ATP5MF and ATP5PF and ATP5ME and ATP5MC3 and ATP5PB) or (ATP5MG and NSF and ATP5PD and ATP5MF and ATP5MC2 and ATP5PB and ATP5PF and ATP5ME) or (NSF and ATP5PB and ATP5PD and ATP5ME and ATP5MC3 and ATP5MG and ATP5MF and ATP5PF) or (ATP5MG and NSF and ATP5PD and ATP5PB and ATP5PF and ATP5MF and ATP5ME and ATP5MC3) or (ATP5MG and NSF and ATP5MC1 and ATP5PD and ATP5MF and ATP5PB and ATP5PF and ATP5ME) or (ATP5MG and NSF and ATP5PD and ATP5MF and ATP5PF and ATP5ME and ATP5MC3 and ATP5PB) or (ATP5MG and NSF and ATP5PD and ATP5MF and ATP5PB and ATP5MC2 and ATP5PF and ATP5ME) or (NSF and ATP5PD and ATP5MC1 and ATP5ME and ATP5PB and ATP5MG and ATP5MF and ATP5PF) or (ATP5MG and ATP5MC2 and NSF and ATP5PD and ATP5PB and ATP5MF and ATP5PF and ATP5ME) or (ATP5MC3 and NSF and ATP5PB and ATP5PD and ATP5PF and ATP5ME and ATP5MG and ATP5MF) or (NSF and ATP5MF and ATP5PB and ATP5PD and ATP5ME and ATP5MC3 and ATP5MG and ATP5PF) or (NSF and ATP5PD and ATP5MC1 and ATP5ME and ATP5PB and ATP5MG and ATP5MF and ATP5PF) or (NSF and ATP5MF and ATP5PB and ATP5PD and ATP5MC1 and ATP5ME and ATP5MG and ATP5PF) or (ATP5MG and NSF and ATP5MC1 and ATP5PD and ATP5MF and ATP5PB and ATP5PF and ATP5ME) or (ATP5MG and NSF and ATP5MC1 and ATP5PD and ATP5PB and ATP5PF and ATP5MF and ATP5ME) or (ATP5MC3 and NSF and ATP5MF and ATP5PF and ATP5PB and ATP5PD and ATP5ME and ATP5MG) or (ATP5MG and NSF and ATP5PD and ATP5MF and ATP5PF and ATP5ME and ATP5MC3 and ATP5PB) or (ATP5MG and NSF and ATP5MC1 and ATP5PD and ATP5PB and ATP5MF and ATP5PF and ATP5ME) or (ATP5MG and NSF and ATP5PD and ATP5PB and ATP5MF and ATP5PF and ATP5MC1 and ATP5ME) or (ATP5MC3 and ATP5MG and NSF and ATP5PD and ATP5MF and ATP5PB and ATP5PF and ATP5ME) or (ATP5MG and NSF and ATP5PD and ATP5PB and ATP5MF and ATP5PF and ATP5ME and ATP5MC3) or (NSF and ATP5PB and ATP5PF and ATP5PD and ATP5ME and ATP5MG and ATP5MC2 and ATP5MF) or (ATP5MC3 and NSF and ATP5PB and ATP5PD and ATP5PF and ATP5ME and ATP5MG and ATP5MF) or (ATP5MC2 and NSF and ATP5MF and ATP5PF and ATP5PB and ATP5PD and ATP5ME and ATP5MG) or (ATP5MG and ATP5MC2 and NSF and ATP5PD and ATP5PF and ATP5MF and ATP5ME and ATP5PB) or (NSF and ATP5MF and ATP5PB and ATP5PD and ATP5ME and ATP5MC3 and ATP5MG and ATP5PF) or (ATP5MG and NSF and ATP5PD and ATP5PB and ATP5MF and ATP5PF and ATP5MC1 and ATP5ME) or (ATP5MC2 and NSF and ATP5PB and ATP5PD and ATP5ME and ATP5MG and ATP5PF and ATP5MF) or (ATP5MG and NSF and ATP5PD and ATP5MF and ATP5PB and ATP5PF and ATP5MC1 and ATP5ME) or (ATP5MG and NSF and ATP5MC1 and ATP5PD and ATP5MF and ATP5PB and ATP5PF and ATP5ME) or (ATP5MG and NSF and ATP5PD and ATP5MF and ATP5MC2 and ATP5PF and ATP5ME and ATP5PB) or (ATP5MC3 and NSF and ATP5PB and ATP5PD and ATP5ME and ATP5MG and ATP5PF and ATP5MF) or (ATP5MG and NSF and ATP5PD and ATP5MF and ATP5MC2 and ATP5PF and ATP5ME and ATP5PB) or (NSF and ATP5PB and ATP5PD and ATP5MC1 and ATP5ME and ATP5MG and ATP5MF and ATP5PF) or (ATP5MG and NSF and ATP5PD and ATP5MF and ATP5PB and ATP5PF and ATP5ME and ATP5MC3) or (ATP5MG and NSF and ATP5PD and ATP5MF and ATP5MC2 and ATP5PB and ATP5PF and ATP5ME) or (NSF and ATP5PD and ATP5PF and ATP5ME and ATP5PB and ATP5MG and ATP5MC2 and ATP5MF) or (ATP5MG and ATP5MC2 and NSF and ATP5PD and ATP5PB and ATP5PF and ATP5MF and ATP5ME) or (ATP5MG and NSF and ATP5PD and ATP5PB and ATP5PF and ATP5MF and ATP5ME and ATP5MC3) or (ATP5MG and NSF and ATP5PD and ATP5MF and ATP5MC3 and ATP5PF and ATP5ME and ATP5PB) or (ATP5MG and ATP5MC2 and NSF and ATP5PD and ATP5PF and ATP5PB and ATP5MF and ATP5ME) or (NSF and ATP5PB and ATP5PD and ATP5ME and ATP5MG and ATP5PF and ATP5MC3 and ATP5MF) or (ATP5MG and NSF and ATP5PD and ATP5PF and ATP5MF and ATP5PB and ATP5ME and ATP5MC3) or (NSF and ATP5PD and ATP5ME and ATP5PB and ATP5MG and ATP5MC3 and ATP5MF and ATP5PF) or (NSF and ATP5PD and ATP5MC1 and ATP5ME and ATP5PB and ATP5MG and ATP5PF and ATP5MF) or (ATP5MG and NSF and ATP5PD and ATP5PB and ATP5PF and ATP5MF and ATP5ME and ATP5MC3) or (ATP5MG and NSF and ATP5PD and ATP5PB and ATP5MC2 and ATP5PF and ATP5MF and ATP5ME) or (ATP5MC3 and NSF and ATP5PD and ATP5ME and ATP5PB and ATP5MG and ATP5MF and ATP5PF) or (ATP5MG and NSF and ATP5MC1 and ATP5PB and ATP5PD and ATP5PF and ATP5MF and ATP5ME) or (ATP5MC2 and NSF and ATP5PF and ATP5PB and ATP5PD and ATP5ME and ATP5MG and ATP5MF) or (ATP5MG and NSF and ATP5PD and ATP5PF and ATP5MF and ATP5MC3 and ATP5ME and ATP5PB) or (NSF and ATP5PB and ATP5PD and ATP5MC1 and ATP5ME and ATP5MG and ATP5PF and ATP5MF) or (ATP5MC3 and NSF and ATP5MF and ATP5PB and ATP5PF and ATP5PD and ATP5ME and ATP5MG) or (ATP5MG and NSF and ATP5PD and ATP5PB and ATP5PF and ATP5MF and ATP5MC3 and ATP5ME) or (ATP5MG and NSF and ATP5MC1 and ATP5PD and ATP5MF and ATP5PF and ATP5ME and ATP5PB) or (NSF and ATP5MF and ATP5PB and ATP5PD and ATP5ME and ATP5MG and ATP5MC2 and ATP5PF) or (ATP5MG and NSF and ATP5PD and ATP5PB and ATP5MF and ATP5MC2 and ATP5PF and ATP5ME) or (ATP5MG and NSF and ATP5PD and ATP5MF and ATP5PB and ATP5PF and ATP5MC1 and ATP5ME) or (ATP5MG and ATP5MC2 and NSF and ATP5PD and ATP5MF and ATP5PF and ATP5ME and ATP5PB) or (ATP5MG and NSF and ATP5MC1 and ATP5MF and ATP5PD and ATP5PF and ATP5ME and ATP5PB) or (NSF and ATP5PF and ATP5PD and ATP5ME and ATP5PB and ATP5MG and ATP5MC2 and ATP5MF)or (ATP5MG and NSF and ATP5PD and ATP5MF and ATP5MC2 and ATP5PB and ATP5PF and ATP5ME) or (ATP5MC3 and ATP5MG and NSF and ATP5PD and ATP5PB and ATP5PF and ATP5MF and ATP5ME) or (ATP5MG and NSF and ATP5MC1 and ATP5PB and ATP5PF and ATP5PD and ATP5MF and ATP5ME) or (ATP5MG and NSF and ATP5PD and ATP5MF and ATP5MC1 and ATP5PF and ATP5ME and ATP5PB) or (ATP5MC3 and ATP5MG and NSF and ATP5PD and ATP5MF and ATP5PF and ATP5ME and ATP5PB) or (NSF and ATP5PB and ATP5PD and ATP5ME and ATP5MG and ATP5MC2 and ATP5MF and ATP5PF) or (ATP5MC3 and ATP5MG and NSF and ATP5PD and ATP5PF and ATP5MF and ATP5ME and ATP5PB) or (ATP5MG and NSF and ATP5PD and ATP5MF and ATP5MC3 and ATP5PF and ATP5ME and ATP5PB) or (ATP5MG and NSF and ATP5PD and ATP5PB and ATP5MF and ATP5MC3 and ATP5PF and ATP5ME) or (ATP5MG and NSF and ATP5PD and ATP5PF and ATP5MF and ATP5ME and ATP5MC3 and ATP5PB) or (ATP5MG and NSF and ATP5PD and ATP5MF and ATP5PB and ATP5PF and ATP5ME and ATP5MC3) or (NSF and ATP5PB and ATP5PD and ATP5ME and ATP5MG and ATP5MF and ATP5PF and ATP5MC3) or (NSF and ATP5MF and ATP5PB and ATP5PD and ATP5PF and ATP5ME and ATP5MG and ATP5MC2) or (ATP5MG and NSF and ATP5MC1 and ATP5PD and ATP5MF and ATP5PF and ATP5ME and ATP5PB) or (NSF and ATP5PB and ATP5PD and ATP5PF and ATP5MC1 and ATP5ME and ATP5MG and ATP5MF) or (ATP5MG and NSF and ATP5MC1 and ATP5PD and ATP5PB and ATP5MF and ATP5PF and ATP5ME) or (ATP5MG and NSF and ATP5PD and ATP5MF and ATP5PF and ATP5MC2 and ATP5ME and ATP5PB) or (ATP5MG and NSF and ATP5MC1 and ATP5PD and ATP5PB and ATP5MF and ATP5PF and ATP5ME) or (NSF and ATP5PB and ATP5PD and ATP5PF and ATP5ME and ATP5MC3 and ATP5MG and ATP5MF) or (NSF and ATP5PD and ATP5ME and ATP5MC3 and ATP5PB and ATP5MG and ATP5MF and ATP5PF) or (ATP5MG and NSF and ATP5MC1 and ATP5PD and ATP5MF and ATP5PF and ATP5ME and ATP5PB) or (NSF and ATP5PB and ATP5PF and ATP5PD and ATP5ME and ATP5MG and ATP5MF and ATP5MC3) or (ATP5MG and NSF and ATP5PD and ATP5MC2 and ATP5PB and ATP5MF and ATP5PF and ATP5ME) or (NSF and ATP5PD and ATP5ME and ATP5MC3 and ATP5PB and ATP5MG and ATP5PF and ATP5MF) or (ATP5MG and NSF and ATP5PD and ATP5MF and ATP5PB and ATP5MC3 and ATP5PF and ATP5ME) or (ATP5MC3 and ATP5MG and NSF and ATP5PD and ATP5MF and ATP5PB and ATP5PF and ATP5ME) or (ATP5MG and NSF and ATP5PD and ATP5PB and ATP5MF and ATP5MC3 and ATP5PF and ATP5ME) or (ATP5MC2 and NSF and ATP5MF and ATP5PD and ATP5PF and ATP5ME and ATP5PB and ATP5MG) or (ATP5MG and NSF and ATP5PD and ATP5MF and ATP5PB and ATP5MC3 and ATP5PF and ATP5ME) or (NSF and ATP5PB and ATP5PD and ATP5ME and ATP5MC3 and ATP5MG and ATP5MF and ATP5PF) or (ATP5MC3 and ATP5MG and NSF and ATP5PD and ATP5MF and ATP5PB and ATP5PF and ATP5ME) or (ATP5MG and NSF and ATP5PD and ATP5MF and ATP5PF and ATP5MC1 and ATP5ME and ATP5PB) or (ATP5MG and NSF and ATP5PD and ATP5MF and ATP5PB and ATP5PF and ATP5MC1 and ATP5ME)or (NSF and ATP5PB and ATP5PD and ATP5MC1 and ATP5ME and ATP5MG and ATP5PF and ATP5MF) or (ATP5MG and NSF and ATP5PD and ATP5MF and ATP5PB and ATP5PF and ATP5MC1 and ATP5ME) or (ATP5MG and ATP5MC2 and NSF and ATP5PD and ATP5MF and ATP5PF and ATP5ME and ATP5PB) or (ATP5MG and NSF and ATP5PD and ATP5MF and ATP5MC3 and ATP5PF and ATP5ME and ATP5PB) or (ATP5MG and NSF and ATP5PD and ATP5MF and ATP5PB and ATP5MC2 and ATP5PF and ATP5ME) or (ATP5MG and NSF and ATP5PD and ATP5MF and ATP5MC2 and ATP5PF and ATP5ME and ATP5PB) or (ATP5MG and NSF and ATP5PD and ATP5PB and ATP5PF and ATP5MF and ATP5MC3 and ATP5ME) or (ATP5MG and ATP5MC2 and NSF and ATP5PD and ATP5PB and ATP5PF and ATP5MF and ATP5ME) or (ATP5MC3 and ATP5MG and NSF and ATP5PD and ATP5MF and ATP5PB and ATP5PF and ATP5ME) or (ATP5MC3 and NSF and ATP5PF and ATP5PB and ATP5PD and ATP5ME and ATP5MG and ATP5MF) or (NSF and ATP5PD and ATP5ME and ATP5MC3 and ATP5PB and ATP5MG and ATP5MF and ATP5PF) or (ATP5MC2 and NSF and ATP5PB and ATP5PF and ATP5PD and ATP5ME and ATP5MG and ATP5MF)or (ATP5MG and NSF and ATP5MC1 and ATP5MF and ATP5PD and ATP5PF and ATP5ME and ATP5PB) or (ATP5MC3 and NSF and ATP5MF and ATP5PB and ATP5PD and ATP5ME and ATP5MG and ATP5PF) or (NSF and ATP5MF and ATP5PB and ATP5PD and ATP5ME and ATP5MG and ATP5MC2 and ATP5PF) or (ATP5MG and NSF and ATP5MC1 and ATP5MF and ATP5PB and ATP5PD and ATP5PF and ATP5ME) or (ATP5MG and NSF and ATP5MC1 and ATP5MF and ATP5PB and ATP5PD and ATP5PF and ATP5ME) or (ATP5MG and NSF and ATP5MC1 and ATP5PD and ATP5MF and ATP5PB and ATP5PF and ATP5ME) or (ATP5MC3 and NSF and ATP5MF and ATP5PD and ATP5ME and ATP5PB and ATP5MG and ATP5PF) or (ATP5MC2 and NSF and ATP5PB and ATP5PF and ATP5PD and ATP5ME and ATP5MG and ATP5MF) or (ATP5MC3 and NSF and ATP5PB and ATP5PD and ATP5ME and ATP5MG and ATP5MF and ATP5PF) or (NSF and ATP5PD and ATP5MC1 and ATP5ME and ATP5PB and ATP5MG and ATP5MF and ATP5PF) or (ATP5MG and NSF and ATP5MC1 and ATP5PB and ATP5PD and ATP5MF and ATP5PF and ATP5ME) or (NSF and ATP5PB and ATP5PD and ATP5ME and ATP5MG and ATP5MC2 and ATP5PF and ATP5MF) or (NSF and ATP5PD and ATP5ME and ATP5MC3 and ATP5PB and ATP5MG and ATP5PF and ATP5MF) or (ATP5MC2 and NSF and ATP5PB and ATP5PD and ATP5ME and ATP5MG and ATP5MF and ATP5PF) or (NSF and ATP5MF and ATP5PF and ATP5PB and ATP5PD and ATP5ME and ATP5MG and ATP5MC2) or (NSF and ATP5PB and ATP5PD and ATP5MC1 and ATP5ME and ATP5MG and ATP5MF and ATP5PF) or (NSF and ATP5PB and ATP5PD and ATP5ME and ATP5MG and ATP5MF and ATP5PF and ATP5MC3) or (NSF and ATP5PF and ATP5PD and ATP5MC1 and ATP5ME and ATP5PB and ATP5MG and ATP5MF) or (ATP5MG and NSF and ATP5MC1 and ATP5PD and ATP5PF and ATP5MF and ATP5ME and ATP5PB) or (ATP5MG and NSF and ATP5PD and ATP5MF and ATP5PB and ATP5MC3 and ATP5PF and ATP5ME) or (ATP5MG and NSF and ATP5MC1 and ATP5PD and ATP5PF and ATP5PB and ATP5MF and ATP5ME) or (ATP5MG and NSF and ATP5PD and ATP5MF and ATP5PB and ATP5MC2 and ATP5PF and ATP5ME) or (ATP5MC2 and NSF and ATP5PB and ATP5PD and ATP5PF and ATP5ME and ATP5MG and ATP5MF) or (ATP5MG and NSF and ATP5MC1 and ATP5MF and ATP5PD and ATP5PF and ATP5ME and ATP5PB) or (ATP5MC3 and ATP5MG and NSF and ATP5PD and ATP5PB and ATP5PF and ATP5MF and ATP5ME) or (ATP5MG and NSF and ATP5PD and ATP5PB and ATP5PF and ATP5MF and ATP5MC1 and ATP5ME) or (ATP5MC3 and ATP5MG and NSF and ATP5PD and ATP5PB and ATP5MF and ATP5PF and ATP5ME) or (ATP5MC2 and NSF and ATP5PD and ATP5ME and ATP5PB and ATP5MG and ATP5MF and ATP5PF) or (ATP5MG and NSF and ATP5PD and ATP5PF and ATP5MF and ATP5MC1 and ATP5ME and ATP5PB) or (NSF and ATP5PD and ATP5ME and ATP5PB and ATP5MG and ATP5MF and ATP5PF and ATP5MC3) or (ATP5MG and NSF and ATP5PD and ATP5MF and ATP5PF and ATP5ME and ATP5MC3 and ATP5PB) or (ATP5MG and ATP5MC2 and NSF and ATP5PD and ATP5MF and ATP5PB and ATP5PF and ATP5ME) or (ATP5MC3 and ATP5MG and NSF and ATP5PD and ATP5MF and ATP5PF and ATP5ME and ATP5PB) or (NSF and ATP5PB and ATP5PD and ATP5PF and ATP5MC1 and ATP5ME and ATP5MG and ATP5MF) or (ATP5MG and NSF and ATP5PD and ATP5PB and ATP5MF and ATP5PF and ATP5MC3 and ATP5ME) or (ATP5MG and NSF and ATP5MC1 and ATP5PD and ATP5PB and ATP5MF and ATP5PF and ATP5ME) or (ATP5MG and ATP5MC2 and NSF and ATP5PD and ATP5MF and ATP5PB and ATP5PF and ATP5ME) or (ATP5MG and NSF and ATP5PD and ATP5MF and ATP5PB and ATP5MC2 and ATP5PF and ATP5ME) or (NSF and ATP5MF and ATP5PB and ATP5PF and ATP5PD and ATP5MC1 and ATP5ME and ATP5MG) or (ATP5MG and NSF and ATP5MC1 and ATP5PB and ATP5PD and ATP5PF and ATP5MF and ATP5ME) or (ATP5MG and NSF and ATP5PD and ATP5PB and ATP5MF and ATP5PF and ATP5ME and ATP5MC3) or (ATP5MC3 and ATP5MG and NSF and ATP5PD and ATP5PB and ATP5MF and ATP5PF and ATP5ME) or (ATP5MG and NSF and ATP5PD and ATP5MC2 and ATP5PF and ATP5MF and ATP5ME and ATP5PB) or (ATP5MG and NSF and ATP5MC1 and ATP5MF and ATP5PB and ATP5PD and ATP5PF and ATP5ME) or (ATP5MG and NSF and ATP5MC1 and ATP5MF and ATP5PB and ATP5PD and ATP5PF and ATP5ME) or (ATP5MG and NSF and ATP5PD and ATP5MF and ATP5MC2 and ATP5PF and ATP5ME and ATP5PB) or (ATP5MG and NSF and ATP5PD and ATP5MF and ATP5PB and ATP5PF and ATP5ME and ATP5MC3) or (ATP5MC3 and ATP5MG and NSF and ATP5PD and ATP5MF and ATP5PF and ATP5ME and ATP5PB) or (ATP5MC2 and NSF and ATP5PB and ATP5PD and ATP5ME and ATP5MG and ATP5PF and ATP5MF) or (NSF and ATP5MF and ATP5PB and ATP5PD and ATP5PF and ATP5MC1 and ATP5ME and ATP5MG) or (NSF and ATP5MF and ATP5PD and ATP5PF and ATP5ME and ATP5PB and ATP5MG and ATP5MC3) or (ATP5MG and NSF and ATP5PD and ATP5MF and ATP5PB and ATP5PF and ATP5ME and ATP5MC3) or (ATP5MG and NSF and ATP5PD and ATP5PB and ATP5MF and ATP5MC2 and ATP5PF and ATP5ME) or (ATP5MG and NSF and ATP5PD and ATP5MF and ATP5PF and ATP5MC1 and ATP5ME and ATP5PB) or (ATP5MG and NSF and ATP5PD and ATP5MF and ATP5PB and ATP5MC3 and ATP5PF and ATP5ME) or (ATP5MC3 and ATP5MG and NSF and ATP5PD and ATP5PF and ATP5MF and ATP5ME and ATP5PB) or (ATP5MC3 and ATP5MG and NSF and ATP5PD and ATP5MF and ATP5PB and ATP5PF and ATP5ME) or (ATP5MG and ATP5MC2 and NSF and ATP5PD and ATP5MF and ATP5PF and ATP5ME and ATP5PB) or (ATP5MC3 and NSF and ATP5PB and ATP5PD and ATP5PF and ATP5ME and ATP5MG and ATP5MF) or (ATP5MC3 and NSF and ATP5PB and ATP5PD and ATP5ME and ATP5MG and ATP5MF and ATP5PF) or (NSF and ATP5MF and ATP5PB and ATP5PD and ATP5ME and ATP5MG and ATP5MC2 and ATP5PF) or (NSF and ATP5PB and ATP5PD and ATP5PF and ATP5ME and ATP5MC3 and ATP5MG and ATP5MF) or (ATP5MG and NSF and ATP5PD and ATP5MF and ATP5PB and ATP5PF and ATP5ME and ATP5MC3) or (ATP5MG and ATP5MC2 and NSF and ATP5PD and ATP5MF and ATP5PF and ATP5ME and ATP5PB) or (ATP5MG and NSF and ATP5PD and ATP5PB and ATP5MF and ATP5PF and ATP5ME and ATP5MC3) or (NSF and ATP5MF and ATP5PB and ATP5PD and ATP5PF and ATP5MC1 and ATP5ME and ATP5MG) or (ATP5MC2 and NSF and ATP5PB and ATP5PD and ATP5PF and ATP5ME and ATP5MG and ATP5MF) or (ATP5MG and NSF and ATP5PD and ATP5MC2 and ATP5PF and ATP5MF and ATP5ME and ATP5PB) or (ATP5MG and NSF and ATP5MC1 and ATP5PD and ATP5PB and ATP5MF and ATP5PF and ATP5ME) or (ATP5MG and ATP5MC2 and NSF and ATP5PD and ATP5PB and ATP5MF and ATP5PF and ATP5ME) or (NSF and ATP5MF and ATP5PB and ATP5PD and ATP5ME and ATP5MG and ATP5MC2 and ATP5PF) or (ATP5MC3 and NSF and ATP5PF and ATP5PD and ATP5ME and ATP5PB and ATP5MG and ATP5MF) or (ATP5MG and NSF and ATP5MC1 and ATP5PB and ATP5PD and ATP5PF and ATP5MF and ATP5ME) or (ATP5MG and NSF and ATP5MC1 and ATP5PD and ATP5MF and ATP5PB and ATP5PF and ATP5ME) or (ATP5MG and NSF and ATP5MC1 and ATP5PB and ATP5MF and ATP5PD and ATP5PF and ATP5ME) or (ATP5MG and NSF and ATP5PD and ATP5PB and ATP5PF and ATP5MF and ATP5MC1 and ATP5ME) or (ATP5MG and NSF and ATP5PD and ATP5MF and ATP5PB and ATP5PF and ATP5ME and ATP5MC3) or (ATP5MC2 and NSF and ATP5MF and ATP5PB and ATP5PD and ATP5PF and ATP5ME and ATP5MG) or (NSF and ATP5PF and ATP5PD and ATP5ME and ATP5PB and ATP5MG and ATP5MC2 and ATP5MF) or (ATP5MG and NSF and ATP5MC1 and ATP5MF and ATP5PD and ATP5PF and ATP5ME and ATP5PB) or (ATP5MG and NSF and ATP5PD and ATP5PB and ATP5MC2 and ATP5MF and ATP5PF and ATP5ME) or (ATP5MC3 and ATP5MG and NSF and ATP5PD and ATP5MF and ATP5PB and ATP5PF and ATP5ME) or (NSF and ATP5PD and ATP5ME and ATP5PB and ATP5MG and ATP5MF and ATP5MC3 and ATP5PF) or (ATP5MG and ATP5MC2 and NSF and ATP5PD and ATP5MF and ATP5PF and ATP5ME and ATP5PB) or (ATP5MC2 and NSF and ATP5PB and ATP5PD and ATP5ME and ATP5MG and ATP5MF and ATP5PF) or (NSF and ATP5MF and ATP5PB and ATP5PD and ATP5PF and ATP5ME and ATP5MG and ATP5MC3) or (ATP5MG and NSF and ATP5PD and ATP5PB and ATP5MF and ATP5MC3 and ATP5PF and ATP5ME) or (ATP5MC2 and NSF and ATP5PB and ATP5PD and ATP5ME and ATP5MG and ATP5MF and ATP5PF) or (NSF and ATP5PF and ATP5PD and ATP5ME and ATP5MC3 and ATP5PB and ATP5MG and ATP5MF) or (ATP5MC2 and NSF and ATP5MF and ATP5PF and ATP5PD and ATP5ME and ATP5PB and ATP5MG) or (NSF and ATP5PB and ATP5PD and ATP5ME and ATP5MG and ATP5MC2 and ATP5PF and ATP5MF) or (ATP5MG and NSF and ATP5MC1 and ATP5PD and ATP5PF and ATP5MF and ATP5ME and ATP5PB) or (ATP5MC2 and NSF and ATP5PD and ATP5ME and ATP5PB and ATP5MG and ATP5MF and ATP5PF) or (NSF and ATP5PB and ATP5PD and ATP5PF and ATP5ME and ATP5MG and ATP5MC3 and ATP5MF) or (NSF and ATP5MF and ATP5PB and ATP5PF and ATP5PD and ATP5ME and ATP5MG and ATP5MC2) or (NSF and ATP5MF and ATP5PD and ATP5PF and ATP5ME and ATP5PB and ATP5MG and ATP5MC2) or (NSF and ATP5PD and ATP5PF and ATP5MC1 and ATP5ME and ATP5PB and ATP5MG and ATP5MF) or (ATP5MC3 and ATP5MG and NSF and ATP5PD and ATP5MF and ATP5PB and ATP5PF and ATP5ME) or (ATP5MG and NSF and ATP5MC1 and ATP5PD and ATP5PF and ATP5MF

Subsystem: Transport